Porphyrin and chlorophyll metabolism in Hyphomicrobium denitrificans ATCC 51888
Subsystem of KBase model GCF_000143145.1, a genome-scale metabolic model of Hyphomicrobium denitrificans ATCC 51888. It holds 37 reactions and 28 genes.
The model file names no subsystems; reactions are grouped by the subsystem or pathway that their identifiers have in BiGG, VMH, KEGG or MetaCyc, so a group may be only a fragment of its pathway.

1. Uroporphyrinogen I carboxy-lyase, EC 4.1.1.37
   4 H+ + UroporphyrinogenI <=> 4 CO2 + CoproporphyrinogenI  (cytosol)
   Genes: HDEN_RS16195

2. S-Adenosyl-L-methionine:precorrin-4 C20-methyltransferase, EC 2.1.1.130
   S-Adenosyl-L-methionine + Precorrin 2 <=> S-Adenosyl-homocysteine + H+ + Precorrin 3A  (cytosol)
   Genes: HDEN_RS13315

3. Precorrin 5 <=> Precorrin 6X, EC 2.1.1.152
   H2O + S-Adenosyl-L-methionine + Precorrin 5 <=> S-Adenosyl-homocysteine + Acetate + 2 H+ + Precorrin 6A  (cytosol)
   Genes: HDEN_RS15040

4. cobalt-precorrin-4 methyltransferase, EC 2.1.1.133
   S-Adenosyl-L-methionine + Cobalt-precorrin 4 <=> S-Adenosyl-homocysteine + H+ + Cobalt-precorrin 5  (cytosol)
   Genes: HDEN_RS13290

5. S-adenosyl-L-methionine:precorrin-4 C11 methyltransferase, EC 2.1.1.133
   S-Adenosyl-L-methionine + Precorrin 4 <=> S-Adenosyl-homocysteine + H+ + Precorrin 5  (cytosol)
   Genes: HDEN_RS13290

6. S-Adenosyl-L-methionine:precorrin-3B C17-methyltransferase, EC 2.1.1.131
   S-Adenosyl-L-methionine + Precorrin 3B <=> S-Adenosyl-homocysteine + 2 H+ + Precorrin 4  (cytosol)
   Genes: HDEN_RS13310

7. precorrin-3B C17-methyltransferase, EC 2.1.1.131
   S-Adenosyl-L-methionine + Cobalt-precorrin 3 <=> S-Adenosyl-homocysteine + Cobalt-precorrin 4  (cytosol)
   Genes: HDEN_RS13310

8. ATP:cob(I)yrinic acid-a,c-diamide Cobeta-adenosyltransferase, EC 2.5.1.17
   ATP + H+ + Cob(I)yrinate diamide <=> Triphosphate + Adenosyl cobyrinate diamide  (cytosol)
   Genes: HDEN_RS13345

9. ATP:cobinamide Cobeta-adenosyltransferase, EC 2.5.1.17
   ATP + H+ + Cobinamide <=> Triphosphate + Adenosyl cobinamide  (cytosol)
   Genes: HDEN_RS13345

10. Adenosyl cobinamide kinase, EC 2.7.1.156
   ATP + Adenosyl cobinamide <=> ADP + H+ + Adenosyl cobinamide phosphate  (cytosol)
   Genes: HDEN_RS13340

11. adenosylcobyric acid:(R)-1-aminopropan-2-yl phosphate ligase, EC 6.3.1.10
   ATP + (R)-1-Aminopropan-2-yl phosphate + Adenosylcobyric acid <=> ADP + Phosphate + H+ + Adenosyl cobinamide phosphate  (cytosol)
   Genes: HDEN_RS13355

12. Adenosyl cobinamide phosphate guanyltransferase, EC 2.7.7.62
   GTP + Adenosyl cobinamide phosphate <=> PPi + H+ + Adenosylcobinamide-GDP  (cytosol)
   Genes: HDEN_RS13340

13. Adenosylcobalamin 5'-phosphate synthase, EC 2.7.8.26
   alpha-Ribazole + Adenosylcobinamide-GDP <=> H+ + GMP + Calomide  (cytosol)
   Genes: HDEN_RS12710

14. rxn04413, EC 2.7.1.156
   GTP + Adenosyl cobinamide <=> GDP + H+ + Adenosyl cobinamide phosphate  (cytosol)
   Genes: HDEN_RS13340

15. adenosylcobinamide amidohydrolase, EC 3.5.1.90
   1-Aminopropan-2-ol + Adenosylcobyric acid <=> H2O + Adenosyl cobinamide  (cytosol)
   Genes: HDEN_RS03655

16. adenosylcobyric acid:(R)-1-aminopropan-2-ol ligase (ADP-forming), EC 6.3.1.10
   ATP + 1-Aminopropan-2-ol + Adenosylcobyric acid <=> ADP + Phosphate + H+ + Adenosyl cobinamide  (cytosol)
   Genes: HDEN_RS13355

17. adenosylcobyric acid synthase (glutamine-hydrolysing), EC 6.3.5.10
   4 H2O + 4 ATP + 4 L-Glutamine + Adenosyl cobyrinate diamide <=> 4 ADP + 4 Phosphate + 4 L-Glutamate + 4 H+ + Adenosylcobyric acid  (cytosol)
   Genes: HDEN_RS13350

18. L-Glutamate:tRNA(Glu) ligase (AMP-forming), EC 6.1.1.17, 6.1.1.24
   ATP + L-Glutamate + tRNA-Glu => PPi + AMP + H+ + L-Glutamyl-tRNA-Glu  (cytosol)
   Genes: HDEN_RS09360

19. cobyrinate:L-glutamine amido-ligase (ADP-forming), EC 6.3.5.11
   2 H2O + 2 ATP + 2 L-Glutamine + Cobyrinate <=> 2 ADP + 2 Phosphate + 2 L-Glutamate + 2 H+ + Cob(II)yrinate diamide  (cytosol)
   Genes: HDEN_RS11905

20. hydrogenobyrinic-acid-a,c-diamide:cobalt cobalt-ligase (ADP-forming), EC 6.6.1.2
   H2O + ATP + Co2+ + Hydrogenobyrinate diamide <=> ADP + Phosphate + 2 H+ + Cob(II)yrinate diamide  (cytosol)
   Genes: HDEN_RS15660 or HDEN_RS15655

21. 5-aminolevulinate hydro-lyase (adding 5-aminolevulinate and cyclizing; porphobilinogen-forming), EC 4.2.1.24
   2 5-Aminolevulinate => 2 H2O + H+ + Porphobilinogen  (cytosol)
   Genes: HDEN_RS04695

22. porphobilinogen:(4-[2-carboxyethyl]-3-[carboxymethyl]pyrrol-2-yl)methyltransferase (hydrolysing), EC 2.5.1.61, 4.3.1.8
   H2O + 4 Porphobilinogen => 4 NH3 + Hydroxymethylbilane  (cytosol)
   Genes: HDEN_RS17085

23. Hydroxymethylbilane hydro-lyase(cyclizing), EC 4.2.1.75
   Hydroxymethylbilane <=> H2O + UroporphyrinogenIII  (cytosol)
   Genes: HDEN_RS17080

24. Uroporphyrinogen-III carboxy-lyase, EC 4.1.1.37
   4 H+ + UroporphyrinogenIII <=> 4 CO2 + CoproporphyrinogenIII  (cytosol)
   Genes: HDEN_RS16195

25. coproporphyrinogen-III:S-adenosyl-L-methionine oxidoreductase(decarboxylating), EC 1.3.98.3, 1.3.99.22
   2 S-Adenosyl-L-methionine + CoproporphyrinogenIII <=> 2 CO2 + 2 L-Methionine + ProtoporphyrinogenIX + 2 5'-Deoxyadenosine  (cytosol)
   Genes: HDEN_RS02825

26. Coproporphyrinogen:oxygen oxidoreductase(decarboxylating), EC 1.3.3.3
   O2 + 2 H+ + CoproporphyrinogenIII <=> 2 H2O + 2 CO2 + ProtoporphyrinogenIX  (cytosol)
   Genes: HDEN_RS12485

27. Protoporphyrinogen-IX:oxygen oxidoreductase, EC 1.3.3.4
   3 O2 + 2 ProtoporphyrinogenIX => 6 H2O + 2 Protoporphyrin  (cytosol)

28. protoheme ferro-lyase (protoporphyrin-forming), EC 4.99.1.1
   Protoporphyrin + Fe2+ <=> Heme + 2 H+  (cytosol)
   Genes: HDEN_RS13135

29. protoheme IX farnesyltransferase, EC 2.5.1.-
   H2O + Heme + Farnesyldiphosphate <=> PPi + H+ + hemeO  (cytosol)
   Genes: HDEN_RS14375

30. L-threonine-O-3-phosphate carboxy-lyase, EC 4.1.1.81
   H+ + L-Threonine phosphate => CO2 + (R)-1-Aminopropan-2-yl phosphate  (cytosol)
   Genes: HDEN_RS03265

31. precorrin-8X methylmutase, EC 5.4.1.2, 5.4.99.60
   2 H+ + Cobalt-precorrin 8 <=> Cobyrinate  (cytosol)
   Genes: HDEN_RS13320

32. Nicotinate-nucleotide:dimethylbenzimidazole phospho-D-ribosyltransferase, EC 2.4.2.21
   Nicotinate ribonucleotide + Dimethylbenzimidazole <=> H+ + Niacin + alpha-Ribazole 5'-phosphate  (cytosol)
   Genes: HDEN_RS12715

33. alpha-ribazole 5-phosphate phosphatase, EC 3.1.3.73
   H2O + alpha-Ribazole 5'-phosphate => Phosphate + alpha-Ribazole  (cytosol)

34. S-Adenosyl-L-methionine:uroporphyrin-III C-methyltransferase, EC 4.99.1.4
   2 H+ + Siroheme <=> Sirohydrochlorin + Fe2+  (cytosol)
   Genes: HDEN_RS11130 and HDEN_RS13360

35. Fe(II):oxygen oxidoreductase, EC 1.16.3.1
   O2 + 4 H+ + 4 Fe2+ <=> 2 H2O + 4 fe3  (cytosol)
   Genes: HDEN_RS15075

36. Precorrin 8X 11,12-methylmutase, EC 5.4.1.2, 5.4.99.61
   3 H+ + Precorrin 8 <=> Hydrogenobyrinate  (cytosol)
   Genes: HDEN_RS13320

37. S-Adenosyl-L-methionine:uroporphyrin-III C-methyltransferase, EC 1.3.1.76
   NAD + Precorrin 2 => NADH + 2 H+ + Sirohydrochlorin  (cytosol)